A KEGG organism pathway
Organism: Sphingopyxis macrogoltabida 203 (Prokaryotes > Bacteria > Alphaproteobacteria > Sphingopyxis) (part 6 of 9)
Genes are placed on KEGG's reference pathway by orthology. The organism may not use every step.

[Further reactions]
  3-Oxo-OPC8-CoA <=> OPC6-CoA. OPC6-CoA + Acetyl-CoA <=> CoA + 3-Oxo-OPC8-CoA (R07891, EC 2.3.1.16). Catalysed by acetyl-CoA acyltransferase: LH19_26995.
  3-Oxo-OPC6-CoA <=> OPC4-CoA. OPC4-CoA + Acetyl-CoA <=> CoA + 3-Oxo-OPC6-CoA (R07895, EC 2.3.1.16). Catalysed by acetyl-CoA acyltransferase: LH19_26995.
  3-Oxo-OPC4-CoA <=> (+)-7-Isojasmonic acid CoA. (+)-7-Isojasmonic acid CoA + Acetyl-CoA <=> CoA + 3-Oxo-OPC4-CoA (R07899, EC 2.3.1.16). Catalysed by acetyl-CoA acyltransferase: LH19_26995.
  2-Oxoglutarate <=> L-Glutamate. L-Glutamate + NADP+ + H2O <=> 2-Oxoglutarate + Ammonia + NADPH + H+ (R00248, EC 1.4.1.13, 1.4.1.4). Catalysed by glutamate dehydrogenase (NADP+): LH19_22690; glutamate synthase (NADPH) large chain: LH19_04605; glutamate synthase (NADPH) small chain: LH19_04615.
  5'-Methylthioadenosine <=> 5-Methylthio-D-ribose. 5'-Methylthioadenosine + H2O <=> Adenine + 5-Methylthio-D-ribose (R01401, EC 3.2.2.9). Catalysed by adenosylhomocysteine nucleosidase: LH19_24775.
  5'-Methylthioadenosine <=> S-Methyl-5-thio-D-ribose 1-phosphate. 5'-Methylthioadenosine + Orthophosphate <=> Adenine + S-Methyl-5-thio-D-ribose 1-phosphate (R01402, EC 2.4.2.28). Catalysed by purine-nucleoside/S-methyl-5'-thioadenosine phosphorylase / adenosine deaminase: LH19_17180.
  4-Methylthio-2-oxobutanoic acid <=> L-Methionine. 4-Methylthio-2-oxobutanoic acid + L-Glutamate <=> L-Methionine + 2-Oxoglutarate (R07396, EC 2.6.1.57). Catalysed by aromatic-amino-acid transaminase: LH19_18330.
  5-Oxopentanoate <=> Glutarate. 5-Oxopentanoate + NAD+ + H2O <=> Glutarate + NADH + H+ (R02401, EC 1.2.1.20). Catalysed by succinate-semialdehyde dehydrogenase / glutarate-semialdehyde dehydrogenase: LH19_01915.
  Glutarate <=> Glutaryl-CoA. Glutarate + Succinyl-CoA <=> Glutaryl-CoA + Succinate (R13035, EC 2.8.3.-). Catalysed by glutaryl-CoA transferase: LH19_23765, LH19_26245.
  Glutaryl-CoA <=> Crotonoyl-CoA. Glutaryl-CoA + Electron-transferring flavoprotein <=> Crotonoyl-CoA + Reduced electron-transferring flavoprotein + CO2 (R02488, EC 1.3.8.6). Catalysed by glutaryl-CoA dehydrogenase: LH19_23770.
  Delta1-Piperideine-2-carboxylate <=> L-Pipecolate. L-Pipecolate + NADP+ <=> Delta1-Piperideine-2-carboxylate + NADPH + H+ (R02203, EC 1.5.1.21). Catalysed by delta1-piperideine-2-carboxylate reductase: LH19_24995.
  L-Pipecolate <=> (S)-2,3,4,5-Tetrahydropyridine-2-carboxylate. (S)-2,3,4,5-Tetrahydropyridine-2-carboxylate <=> L-Pipecolate (R08414). Catalysed by L-pipecolate oxidase: LH19_14065.
  L-2-Aminoadipate 6-semialdehyde <=> L-2-Aminoadipate (R13037). Catalysed by L-aminoadipate-semialdehyde dehydrogenase: LH19_14060.
  Hydrogenobyrinate a,c diamide <=> Cob(II)yrinate a,c diamide. Hydrogenobyrinate a,c diamide + Cobalt ion + ATP + H2O <=> Cob(II)yrinate a,c diamide + Orthophosphate + ADP + H+ (R05227, EC 6.6.1.2). Catalysed by cobaltochelatase CobS: LH19_03220; cobaltochelatase CobT: LH19_03200.
  Hydroxypyruvate <=> D-Glycerate. D-Glycerate + NAD+ <=> Hydroxypyruvate + NADH + H+ (R01388, EC 1.1.1.26). Catalysed by glyoxylate reductase: LH19_06785.
  2-Phosphoglycolate <=> Glycolate. 2-Phosphoglycolate + H2O <=> Glycolate + Orthophosphate (R01334, EC 3.1.3.18). Catalysed by phosphoglycolate phosphatase: LH19_09940.
  Demethylmenaquinol <=> Menaquinol. Demethylmenaquinol + S-Adenosyl-L-methionine <=> Menaquinol + S-Adenosyl-L-homocysteine (R09736, EC 2.1.1.163). Catalysed by demethylmenaquinone methyltransferase / 2-methoxy-6-polyprenyl-1,4-benzoquinol methylase: ubiE.
  Cob(II)yrinate a,c diamide <=> Adenosyl cobyrinate a,c diamide. 2 ATP + 2 Cob(II)yrinate a,c diamide + [Reduced NADPH---hemoprotein reductase] <=> 2 Triphosphate + 2 Adenosyl cobyrinate a,c diamide + [Oxidized NADPH---hemoprotein reductase] (R12184, EC 2.5.1.17). Catalysed by cob(I)alamin adenosyltransferase: LH19_23065.
  trans-Cinnamate <=> cis-3-(3-Carboxyethenyl)-3,5-cyclohexadiene-1,2-diol. trans-Cinnamate + Oxygen + NADH + H+ <=> cis-3-(3-Carboxyethenyl)-3,5-cyclohexadiene-1,2-diol + NAD+ (R06783, EC 1.14.12.19). Catalysed by 3-phenylpropionate/trans-cinnamate dioxygenase ferredoxin reductase component: LH19_16785.
  4-Methylbenzyl alcohol <=> p-Tolualdehyde. 4-Methylbenzyl alcohol + NAD+ <=> p-Tolualdehyde + NADH + H+ (R05282, EC 1.1.1.90). Catalysed by aryl-alcohol dehydrogenase: LH19_14910, LH19_27220.
  2-Methylbenzyl alcohol <=> 2-Methylbenzaldehyde. 2-Methylbenzyl alcohol + NAD+ <=> 2-Methylbenzaldehyde + NADH + H+ (R05348, EC 1.1.1.90). Catalysed by aryl-alcohol dehydrogenase: LH19_14910, LH19_27220.
  3-Methylbenzyl alcohol <=> 3-Methylbenzaldehyde. 3-Methylbenzyl alcohol + NAD+ <=> 3-Methylbenzaldehyde + NADH + H+ (R05347, EC 1.1.1.90). Catalysed by aryl-alcohol dehydrogenase: LH19_14910, LH19_27220.
  2-(1,2-Epoxy-1,2-dihydrophenyl)acetyl-CoA <=> 2-Oxepin-2(3H)-ylideneacetyl-CoA (R09837, EC 5.3.3.18). Catalysed by 2-(1,2-epoxy-1,2-dihydrophenyl)acetyl-CoA isomerase: LH19_06510, LH19_08115, LH19_08185, LH19_15760, LH19_27000, LH19_27040, LH19_27175, LH19_27385.
  3-Oxo-5,6-dehydrosuberyl-CoA <=> 5-Carboxy-2-pentenoyl-CoA. 3-Oxo-5,6-dehydrosuberyl-CoA + CoA <=> 5-Carboxy-2-pentenoyl-CoA + Acetyl-CoA (R09839, EC 2.3.1.223). Catalysed by 2-(1,2-epoxy-1,2-dihydrophenyl)acetyl-CoA isomerase: LH19_06510, LH19_08115, LH19_08185, LH19_15760, LH19_27000, LH19_27040, LH19_27175, LH19_27385.
  5-Carboxy-2-pentenoyl-CoA <=> (3S)-3-Hydroxyadipyl-CoA. 5-Carboxy-2-pentenoyl-CoA + H2O <=> (3S)-3-Hydroxyadipyl-CoA (R06942, EC 4.2.1.17). Catalysed by enoyl-CoA hydratase: LH19_23225; 3-hydroxyacyl-CoA dehydrogenase / enoyl-CoA hydratase / 3-hydroxybutyryl-CoA epimerase: LH19_27275.
  (3S)-3-Hydroxyadipyl-CoA <=> 3-Oxoadipyl-CoA. (3S)-3-Hydroxyadipyl-CoA + NAD+ <=> 3-Oxoadipyl-CoA + NADH + H+ (R06941, EC 1.1.1.157, 1.1.1.35). Catalysed by 3-hydroxybutyryl-CoA dehydrogenase: LH19_23050; 3-hydroxyacyl-CoA dehydrogenase / enoyl-CoA hydratase / 3-hydroxybutyryl-CoA epimerase: LH19_27275.
  3-Oxoadipyl-CoA <=> Succinyl-CoA. Succinyl-CoA + Acetyl-CoA <=> CoA + 3-Oxoadipyl-CoA (R00829, EC 2.3.1.16). Catalysed by acetyl-CoA acyltransferase: LH19_26995.
  3,4-Dihydroxy-L-phenylalanine <=> 4,5-seco-Dopa. 3,4-Dihydroxy-L-phenylalanine + Oxygen <=> 4,5-seco-Dopa (R08836, EC 1.13.11.-). Catalysed by 4,5-DOPA dioxygenase extradiol: LH19_19810.
  Coproporphyrin III <=> Fe-coproporphyrin III. Fe-coproporphyrin III + 2 H+ <=> Coproporphyrin III + Fe2+ (R11329, EC 4.99.1.9). Catalysed by protoporphyrin/coproporphyrin ferrochelatase: hemH.
  3-Methoxy-4-hydroxy-5-polyprenylbenzoate <=> 2-Polyprenyl-6-methoxyphenol. 3-Methoxy-4-hydroxy-5-polyprenylbenzoate <=> 2-Polyprenyl-6-methoxyphenol + CO2 (R08772, EC 4.1.1.130). Catalysed by 4-hydroxy-3-methoxy-5-polyprenylbenzoate decarboxylase: LH19_01615.
  Benzoate <=> (1R,6S)-1,6-Dihydroxycyclohexa-2,4-diene-1-carboxylate. Benzoate + NADH + H+ + Oxygen <=> (1R,6S)-1,6-Dihydroxycyclohexa-2,4-diene-1-carboxylate + NAD+ (R05621, EC 1.14.12.10). Catalysed by benzoate/toluate 1,2-dioxygenase subunit alpha: LH19_27465; benzoate/toluate 1,2-dioxygenase subunit beta: LH19_27460.
  Toluate <=> cis-1,2-Dihydroxy-4-methylcyclohexa-3,5-diene-1-carboxylate. Toluate + Oxygen + NADH + H+ <=> cis-1,2-Dihydroxy-4-methylcyclohexa-3,5-diene-1-carboxylate + NAD+ (R05290, EC 1.14.12.-). Catalysed by benzoate/toluate 1,2-dioxygenase subunit alpha: LH19_27465; benzoate/toluate 1,2-dioxygenase subunit beta: LH19_27460.
  o-Toluate <=> 1,2-Dihydroxy-6-methylcyclohexa-3,5-dienecarboxylate. o-Toluate + Oxygen + NADH + H+ <=> 1,2-Dihydroxy-6-methylcyclohexa-3,5-dienecarboxylate + NAD+ (R05428, EC 1.14.12.-). Catalysed by benzoate/toluate 1,2-dioxygenase subunit alpha: LH19_27465; benzoate/toluate 1,2-dioxygenase subunit beta: LH19_27460.
  m-Methylbenzoate <=> 1,6-Dihydroxy-5-methylcyclohexa-2,4-dienecarboxylate. m-Methylbenzoate + NADH + Oxygen + H+ <=> 1,6-Dihydroxy-5-methylcyclohexa-2,4-dienecarboxylate + NAD+ (R05665, EC 1.14.12.-). Catalysed by benzoate/toluate 1,2-dioxygenase subunit alpha: LH19_27465; benzoate/toluate 1,2-dioxygenase subunit beta: LH19_27460.
  Glycine <=> 5-Aminolevulinate. Succinyl-CoA + Glycine <=> 5-Aminolevulinate + CoA + CO2 (R00830, EC 2.3.1.37). Catalysed by 5-aminolevulinate synthase: LH19_07870.
  Anthraniloyl-CoA <=> 2-Methylquinolin-4-ol. Anthraniloyl-CoA + 2 Malonyl-CoA <=> 2-Methylquinolin-4-ol + 3 CO2 + 3 CoA (R12049, EC 2.3.1.-). Catalysed by acyl carrier protein: LH19_05085, LH19_15940, LH19_16545.
  Indoleglycerol phosphate <=> Indole. Indoleglycerol phosphate <=> Indole + D-Glyceraldehyde 3-phosphate (R02340, EC 4.2.1.20). Catalysed by tryptophan synthase alpha chain: trpA; tryptophan synthase beta chain: LH19_08830.
  Acetate <=> Acetyl-CoA. ATP + Acetate + CoA <=> AMP + Diphosphate + Acetyl-CoA (R00235, EC 6.2.1.1). Catalysed by acetyl-CoA synthetase: LH19_02305, LH19_26530.
  D-Glucose 1-phosphate <=> UDP-glucose. UTP + D-Glucose 1-phosphate <=> Diphosphate + UDP-glucose (R00289, EC 2.7.7.9). Catalysed by UTP--glucose-1-phosphate uridylyltransferase: LH19_01235, LH19_22525.
  L-Gulonate <=> L-Gulono-1,4-lactone. L-Gulono-1,4-lactone + H2O <=> L-Gulonate (R02933, EC 3.1.1.17). Catalysed by gluconolactonase: LH19_01925, LH19_08265, LH19_13370, LH19_26520, LH19_26650.
  5,10-Methylenetetrahydrofolate <=> 5-Methyltetrahydrofolate. 5-Methyltetrahydrofolate + NAD+ <=> 5,10-Methylenetetrahydrofolate + NADH + H+ (R07168, EC 1.5.1.54). Catalysed by methylenetetrahydrofolate reductase (NADH): LH19_15875.
  UDP-N-acetyl-alpha-D-glucosamine <=> UDP-2-acetamido-4-dehydro-2,6-dideoxyglucose. UDP-N-acetyl-alpha-D-glucosamine <=> UDP-2-acetamido-4-dehydro-2,6-dideoxyglucose + H2O (R10266, EC 4.2.1.135). Catalysed by UDP-N-acetylglucosamine 4,6-dehydratase: LH19_22430.
  2-trans,6-trans-Farnesal <=> Farnesoic acid. 2-trans,6-trans-Farnesal + NAD+ + H2O <=> Farnesoic acid + NADH + H+ (R08146, EC 1.2.1.3). Catalysed by aldehyde dehydrogenase (NAD+): LH19_03040, LH19_08300, LH19_08460, LH19_12130, LH19_18800, LH19_26610, LH19_27255.
  Maleic acid <=> Fumarate (R01087, EC 5.2.1.1). Catalysed by maleate isomerase: LH19_12395.
  L-Threonine <=> 2-Oxobutanoate. L-Threonine <=> 2-Oxobutanoate + Ammonia (R00996, EC 4.3.1.19). Catalysed by threonine dehydratase: LH19_01790, LH19_07840, LH19_17610.
  S-Adenosyl-L-homocysteine <=> S-Ribosyl-L-homocysteine. S-Adenosyl-L-homocysteine + H2O <=> S-Ribosyl-L-homocysteine + Adenine (R00194, EC 3.2.2.9). Catalysed by adenosylhomocysteine nucleosidase: LH19_24775.
  L-Tryptophan <=> 7-Chloro-L-tryptophan. L-Tryptophan + FADH2 + Cl- + Oxygen + H+ <=> 7-Chloro-L-tryptophan + FAD + 2 H2O (R09570, EC 1.14.19.9). Catalysed by tryptophan 7-halogenase: LH19_14975, LH19_14990.
  Ammonia <=> L-Glutamine. ATP + L-Glutamate + Ammonia <=> ADP + Orthophosphate + L-Glutamine (R00253, EC 6.3.1.2). Catalysed by glutamine synthetase: LH19_07330, LH19_07345, LH19_17780, glnA (LH19_18825).
  Very-long-chain acyl-CoA <=> Very-long-chain alpha-carboxyacyl-CoA. ATP + Very-long-chain acyl-CoA + HCO3- <=> ADP + Orthophosphate + Very-long-chain alpha-carboxyacyl-CoA (R13256, EC 6.4.1.-). Catalysed by acetyl-CoA/propionyl-CoA/long-chain acyl-CoA carboxylase, biotin carboxylase, biotin carboxyl carrier protein: LH19_27150.
  (2R)-3-Sulfolactate <=> 3-Sulfopyruvate. (2R)-3-Sulfolactate + NAD+ <=> 3-Sulfopyruvate + NADH + H+ (R07136, EC 1.1.1.37). Catalysed by malate dehydrogenase: LH19_01365.
  3-Oxopropanoate <=> Acetyl-CoA. 3-Oxopropanoate + CoA + NAD+ <=> Acetyl-CoA + CO2 + NADH + H+ (R00705, EC 1.2.1.18, 1.2.1.27). Catalysed by malonate-semialdehyde dehydrogenase (acetylating) / methylmalonate-semialdehyde dehydrogenase: LH19_23255.
  3-Oxopropanoate <=> Acetyl-CoA. 3-Oxopropanoate + CoA + NADP+ <=> Acetyl-CoA + CO2 + NADPH + H+ (R00706, EC 1.2.1.18). Catalysed by malonate-semialdehyde dehydrogenase (acetylating) / methylmalonate-semialdehyde dehydrogenase: LH19_23255.
  Palmitoyl-CoA <=> 3-Dehydrosphinganine. Palmitoyl-CoA + L-Serine <=> 3-Dehydrosphinganine + CoA + CO2 (R01281, EC 2.3.1.50). Catalysed by serine palmitoyltransferase: LH19_15945.
  2-Hydroxy-5-carboxymethylmuconate semialdehyde <=> 5-Carboxymethyl-2-hydroxymuconate. 2-Hydroxy-5-carboxymethylmuconate semialdehyde + NAD+ + H2O <=> 5-Carboxymethyl-2-hydroxymuconate + NADH + H+ (R04418, EC 1.1.1.312). Catalysed by 2-hydroxy-4-carboxymuconate semialdehyde hemiacetal dehydrogenase: LH19_17685.
  D-Galacturonate <=> D-Tagaturonate (R01983, EC 5.3.1.12). Catalysed by glucuronate isomerase: LH19_23270.
  3-Aminopropanal <=> beta-Alanine. 3-Aminopropanal + NAD+ + H2O <=> beta-Alanine + NADH + H+ (R00904, EC 1.2.1.3). Catalysed by aldehyde dehydrogenase (NAD+): LH19_03040, LH19_08300, LH19_08460, LH19_12130, LH19_18800, LH19_26610, LH19_27255.
  8-Amino-7-(carboxyamino)nonanoate <=> Dethiobiotin. 8-Amino-7-(carboxyamino)nonanoate + ATP <=> Dethiobiotin + ADP + Orthophosphate (R12934, EC 6.3.3.3). Catalysed by dethiobiotin synthetase: LH19_12610.
  L-Histidine <=> Hercynine. L-Histidine + 3 S-Adenosyl-L-methionine + H+ <=> Hercynine + 3 S-Adenosyl-L-homocysteine (R01169, EC 2.1.1.44). Catalysed by L-histidine Nalpha-methyltransferase: LH19_23055.
  1D-myo-Inositol 3-phosphate <=> myo-Inositol. 1D-myo-Inositol 3-phosphate + H2O <=> myo-Inositol + Orthophosphate (R01187, EC 3.1.3.25). Catalysed by myo-inositol-1(or 4)-monophosphatase: LH19_09535, LH19_12480, LH19_19685.
  gamma-L-Glutamylputrescine <=> gamma-Glutamyl-gamma-aminobutyraldehyde. gamma-L-Glutamylputrescine + H2O + Oxygen <=> gamma-Glutamyl-gamma-aminobutyraldehyde + Ammonia + Hydrogen peroxide (R07415, EC 1.4.3.-). Catalysed by gamma-glutamylputrescine oxidase: LH19_07340.
  6-Phospho-D-gluconate <=> 2-Dehydro-3-deoxy-6-phospho-D-gluconate. 6-Phospho-D-gluconate <=> 2-Dehydro-3-deoxy-6-phospho-D-gluconate + H2O (R02036, EC 4.2.1.12). Catalysed by phosphogluconate dehydratase: LH19_02535.
  Benzoyl-CoA <=> Cyclohexa-1,5-diene-1-carbonyl-CoA. Benzoyl-CoA + Reduced ferredoxin + 2 ATP + 2 H2O <=> Cyclohexa-1,5-diene-1-carbonyl-CoA + Oxidized ferredoxin + 2 Orthophosphate + 2 ADP (R02451, EC 1.3.7.8). Catalysed by benzoyl-CoA reductase subunit C: LH19_27085; benzoyl-CoA reductase subunit B: LH19_27090.
  UDP-alpha-D-galactose <=> UDP-glucose. UDP-glucose <=> UDP-alpha-D-galactose (R00291, EC 5.1.3.2). Catalysed by UDP-glucose 4-epimerase: LH19_01980, LH19_15550.
  sn-Glycerol 3-phosphate <=> 1-Acyl-sn-glycerol 3-phosphate. sn-Glycerol 3-phosphate + Acyl-CoA <=> 1-Acyl-sn-glycerol 3-phosphate + CoA (R00851, EC 2.3.1.15). Catalysed by glycerol-3-phosphate O-acyltransferase: LH19_02550.
  1-Acyl-sn-glycerol 3-phosphate <=> Phosphatidate. Phosphatidate + CoA <=> 1-Acyl-sn-glycerol 3-phosphate + Acyl-CoA (R02241, EC 2.3.1.51). Catalysed by 1-acyl-sn-glycerol-3-phosphate acyltransferase: LH19_23730; TAG lipase / steryl ester hydrolase / phospholipase A2 / LPA acyltransferase: LH19_02560.
  1,2-Diacyl-sn-glycerol <=> Triacylglycerol. Triacylglycerol + CoA <=> 1,2-Diacyl-sn-glycerol + Acyl-CoA (R02251, EC 2.3.1.20). Catalysed by wax synthase / diacylglycerol O-acyltransferase: LH19_02555, LH19_08210, LH19_19995.
  (S)-1-Pyrroline-5-carboxylate <=> L-Proline. L-Proline + NAD+ <=> (S)-1-Pyrroline-5-carboxylate + NADH + H+ (R01248, EC 1.5.1.2). Catalysed by pyrroline-5-carboxylate reductase: LH19_15820, LH19_16820.
  Canthaxanthin <=> Phoenicoxanthin. Canthaxanthin + 2 Reduced ferredoxin + H+ + Oxygen <=> Phoenicoxanthin + 2 Oxidized ferredoxin + H2O (R07568, EC 1.14.15.24). Catalysed by beta-carotene 3-hydroxylase: LH19_01990.
  Phoenicoxanthin <=> Astaxanthin. Phoenicoxanthin + 2 Reduced ferredoxin + H+ + Oxygen <=> Astaxanthin + 2 Oxidized ferredoxin + H2O (R07572, EC 1.14.15.24). Catalysed by beta-carotene 3-hydroxylase: LH19_01990.
  Prephenate <=> 3-(4-Hydroxyphenyl)pyruvate. Prephenate + NAD+ <=> 3-(4-Hydroxyphenyl)pyruvate + CO2 + NADH + H+ (R01728, EC 1.3.1.12). Catalysed by cyclohexadieny/prephenate dehydrogenase: LH19_23735.
  Succinate semialdehyde <=> Succinate. Succinate semialdehyde + NAD+ + H2O <=> Succinate + NADH + H+ (R00713, EC 1.2.1.16). Catalysed by succinate-semialdehyde dehydrogenase / glutarate-semialdehyde dehydrogenase: LH19_01915.
  Succinate semialdehyde <=> Succinate. Succinate semialdehyde + NADP+ + H2O <=> Succinate + NADPH + H+ (R00714, EC 1.2.1.16, 1.2.1.79). Catalysed by succinate-semialdehyde dehydrogenase / glutarate-semialdehyde dehydrogenase: LH19_01915.
  Benzyl alcohol <=> Benzaldehyde. Benzyl alcohol + NAD+ <=> Benzaldehyde + NADH + H+ (R01763, EC 1.1.1.90). Catalysed by aryl-alcohol dehydrogenase: LH19_14910, LH19_27220.
  Phthalate <=> cis-4,5-Dihydroxycyclohexa-1(6),2-diene-1,2-dicarboxylate. Phthalate + Oxygen + NADH + H+ <=> cis-4,5-Dihydroxycyclohexa-1(6),2-diene-1,2-dicarboxylate + NAD+ (R03630, EC 1.14.12.7). Catalysed by phthalate 4,5-dioxygenase: LH19_17785.
  L-Arogenate <=> L-Phenylalanine. L-Arogenate <=> L-Phenylalanine + H2O + CO2 (R00691, EC 4.2.1.51). Catalysed by prephenate dehydratase: LH19_02785.
  Hexadecanoic acid <=> Palmitoyl-CoA. ATP + Hexadecanoic acid + CoA <=> AMP + Palmitoyl-CoA + Diphosphate (R01280, EC 6.2.1.3). Catalysed by long-chain-fatty-acid---CoA ligase: LH19_03415, LH19_08175, LH19_08350, LH19_19490, LH19_26970, LH19_27170.
  Ubiquinone + NADH + H+ => Ubiquinol + NAD+. Ubiquinone + NADH + H+ + 4 H+ <=> Ubiquinol + NAD+ + 4 H+ (R11945, EC 7.1.1.2). Catalysed by NADH-quinone oxidoreductase subunit A: LH19_09520; NADH-quinone oxidoreductase subunit B: LH19_09515; NADH-quinone oxidoreductase subunit C: LH19_09510; NADH-quinone oxidoreductase subunit D: LH19_09505; NADH-quinone oxidoreductase subunit E: LH19_09495; NADH-quinone oxidoreductase subunit F: LH19_09490; NADH-quinone oxidoreductase subunit G: LH19_09485; NADH-quinone oxidoreductase subunit H: LH19_09480; NADH-quinone oxidoreductase subunit I: LH19_09475; NADH-quinone oxidoreductase subunit J: LH19_09470; NADH-quinone oxidoreductase subunit K: LH19_09465; NADH-quinone oxidoreductase subunit L: LH19_09460; NADH-quinone oxidoreductase subunit M: LH19_09455; NADH-quinone oxidoreductase subunit N: LH19_09450.
  D-Ribose 5-phosphate <=> 5-Phospho-alpha-D-ribose 1-diphosphate. ATP + D-Ribose 5-phosphate <=> AMP + 5-Phospho-alpha-D-ribose 1-diphosphate (R01049, EC 2.7.6.1). Catalysed by ribose-phosphate pyrophosphokinase: LH19_24265.
  2-Oxoadipate <=> Glutaryl-CoA. 2-Oxoadipate + CoA + NAD+ <=> Glutaryl-CoA + CO2 + NADH + H+ (R01933, EC 1.2.1.-). Catalysed by dihydrolipoyl dehydrogenase: LH19_01395, LH19_08085; 2-oxoglutarate dehydrogenase E2 component (dihydrolipoamide succinyltransferase): LH19_01385.
  Malonyl-[acyl-carrier protein] + Hexadecanoyl-[acp] <=> 3-Oxostearoyl-[acp]. Hexadecanoyl-[acp] + Malonyl-[acyl-carrier protein] <=> 3-Oxostearoyl-[acp] + Acyl-carrier protein + CO2 (R07762, EC 2.3.1.179). Catalysed by 3-oxoacyl-[acyl-carrier-protein] synthase II: LH19_05090.
  3-Oxostearoyl-[acp] <=> (3R)-3-Hydroxyoctadecanoyl-[acyl-carrier protein]. 3-Oxostearoyl-[acp] + NADPH + H+ <=> (3R)-3-Hydroxyoctadecanoyl-[acyl-carrier protein] + NADP+ (R07763, EC 1.1.1.100). Catalysed by 3-oxoacyl-[acyl-carrier protein] reductase: LH19_08340, LH19_08345, LH19_08355, LH19_08360, LH19_11795, LH19_13980, LH19_16050, LH19_16590, LH19_18730, LH19_19875, LH19_21315, LH19_27500.
  (3R)-3-Hydroxyoctadecanoyl-[acyl-carrier protein] <=> (2E)-Octadecenoyl-[acp]. (3R)-3-Hydroxyoctadecanoyl-[acyl-carrier protein] <=> (2E)-Octadecenoyl-[acp] + H2O (R07764, EC 2.3.1.-, 4.2.1.-). Catalysed by 3-hydroxyacyl-[acyl-carrier-protein] dehydratase: LH19_16675.
  (2E)-Octadecenoyl-[acp] <=> Octadecanoyl-[acyl-carrier protein]. (2E)-Octadecenoyl-[acp] + NADH + H+ <=> Octadecanoyl-[acyl-carrier protein] + NAD+ (R07765, EC 1.3.1.9). Catalysed by enoyl-[acyl-carrier protein] reductase I: LH19_03315; enoyl-[acyl-carrier protein] reductase II: LH19_02235.
  Retinol <=> Retinal. Retinol + NAD+ <=> Retinal + NADH + H+ (R02124, EC 1.1.1.1). Catalysed by S-(hydroxymethyl)glutathione dehydrogenase / alcohol dehydrogenase: LH19_02090, LH19_05605, LH19_23175; alcohol dehydrogenase, propanol-preferring: LH19_20480, LH19_26285.
  Links beta-Carotene and Zeaxanthin. beta-Carotene + 4 Reduced ferredoxin + 2 H+ + 2 Oxygen <=> Zeaxanthin + 4 Oxidized ferredoxin + 2 H2O (R09747, EC 1.14.15.24). Catalysed by beta-carotene 3-hydroxylase: LH19_01990.
  CoA <=> Acyl-carrier protein. CoA + Apo-[acyl-carrier protein] <=> Adenosine 3',5'-bisphosphate + Acyl-carrier protein (R01625, EC 2.7.8.7). Catalysed by holo-[acyl-carrier protein] synthase: LH19_15060.
  Pantetheine 4'-phosphate <=> Dephospho-CoA. Dephospho-CoA + H2O <=> Pantetheine 4'-phosphate + AMP (R03036, EC 3.6.1.9). Catalysed by nucleoside triphosphate diphosphatase: mazG (LH19_08985).
  Acetoacetyl-CoA <=> Acetoacetate. Succinyl-CoA + Acetoacetate <=> Succinate + Acetoacetyl-CoA (R00410, EC 2.8.3.5). Catalysed by 3-oxoacid CoA-transferase subunit A: LH19_01960; 3-oxoacid CoA-transferase subunit B: LH19_01970.
  Acetoacetyl-CoA <=> (S)-3-Hydroxybutanoyl-CoA. (S)-3-Hydroxybutanoyl-CoA + NADP+ <=> Acetoacetyl-CoA + NADPH + H+ (R01976, EC 1.1.1.157). Catalysed by 3-hydroxybutyryl-CoA dehydrogenase: LH19_23050.
  (S)-3-Hydroxybutanoyl-CoA <=> (R)-3-Hydroxybutanoyl-CoA (R03276, EC 5.1.2.3). Catalysed by 3-hydroxyacyl-CoA dehydrogenase / enoyl-CoA hydratase / 3-hydroxybutyryl-CoA epimerase: LH19_27275.
  (R)-3-Hydroxybutanoyl-CoA <=> Poly-beta-hydroxybutyrate. n (R)-3-Hydroxybutanoyl-CoA <=> Poly-beta-hydroxybutyrate + n CoA (R04254, EC 2.3.1.304). Catalysed by poly[(R)-3-hydroxyalkanoate] polymerase subunit PhaC: LH19_02695.
  Poly-beta-hydroxybutyrate <=> (R)-3-((R)-3-Hydroxybutanoyloxy)butanoate. Poly-beta-hydroxybutyrate + H2O <=> Poly[(R)-3-hydroxybutanoate]x + (R)-3-((R)-3-Hydroxybutanoyloxy)butanoate (R05118, EC 3.1.1.75). Catalysed by poly(3-hydroxybutyrate) depolymerase: LH19_01130.
  3-Oxopropanoate <=> beta-Alanine. L-Alanine + 3-Oxopropanoate <=> Pyruvate + beta-Alanine (R00907, EC 2.6.1.18). Catalysed by beta-alanine--pyruvate transaminase: LH19_18345.
  Propanoyl-CoA <=> 2-Methylacetoacetyl-CoA. Propanoyl-CoA + Acetyl-CoA <=> CoA + 2-Methylacetoacetyl-CoA (R00927, EC 2.3.1.16). Catalysed by acetyl-CoA acyltransferase: LH19_26995.
  Propanoyl-CoA <=> Enzyme N6-(S-propyldihydrolipoyl)lysine. Propanoyl-CoA + Enzyme N6-(dihydrolipoyl)lysine <=> CoA + Enzyme N6-(S-propyldihydrolipoyl)lysine (R10998, EC 2.3.1.168). Catalysed by 2-oxoisovalerate dehydrogenase E2 component (dihydrolipoyl transacylase): LH19_09655.
  2,5-Dichloro-4-oxohex-2-enedioate <=> 2,5-Dichloro-carboxymethylenebut-2-en-4-olide. 2,5-Dichloro-carboxymethylenebut-2-en-4-olide + H2O <=> 2,5-Dichloro-4-oxohex-2-enedioate (R06835, EC 3.1.1.45). Catalysed by carboxymethylenebutenolidase: LH19_09885, LH19_19235, LH19_23905.
  L-Glutamate <=> L-Glutamine. L-Glutamine + H2O <=> L-Glutamate + Ammonia (R00256, EC 3.5.1.2, 6.3.5.5). Catalysed by glutaminase: LH19_17730, LH19_24895; carbamoyl-phosphate synthase large subunit: LH19_18155; carbamoyl-phosphate synthase small subunit: LH19_18165; phosphoribosylformylglycinamidine synthase subunit PurQ / glutaminase: LH19_00590.
  L-Glutamate <=> D-Glutamate (R00260, EC 5.1.1.3). Catalysed by glutamate racemase: LH19_07880.
  2-Oxoglutarate <=> L-Glutamate. 2 L-Glutamate + NADP+ <=> L-Glutamine + 2-Oxoglutarate + NADPH + H+ (R00114, EC 1.4.1.13). Catalysed by glutamate synthase (NADPH) large chain: LH19_04605; glutamate synthase (NADPH) small chain: LH19_04615.
  L-Glutamate <=> (S)-1-Pyrroline-5-carboxylate. (S)-1-Pyrroline-5-carboxylate + NAD+ + 2 H2O <=> L-Glutamate + NADH + H+ (R00707, EC 1.2.1.88). Catalysed by RHH-type transcriptional regulator, proline utilization regulon repressor / proline dehydrogenase / delta 1-pyrroline-5-carboxylate dehydrogenase: LH19_22700.
  2-Oxoglutarate <=> L-Glutamate. L-Glutamate + NAD+ + H2O <=> 2-Oxoglutarate + Ammonia + NADH + H+ (R00243, EC 1.4.1.2). Catalysed by glutamate dehydrogenase: LH19_20170.
  (4R)-4-Hydroxy-2-oxoglutarate <=> L-erythro-4-Hydroxyglutamate. L-erythro-4-Hydroxyglutamate + 2-Oxoglutarate <=> (4R)-4-Hydroxy-2-oxoglutarate + L-Glutamate (R05052, EC 2.6.1.1). Catalysed by aspartate aminotransferase: LH19_19470.
  L-erythro-4-Hydroxyglutamate <=> L-1-Pyrroline-3-hydroxy-5-carboxylate. L-1-Pyrroline-3-hydroxy-5-carboxylate + NAD+ + 2 H2O <=> L-erythro-4-Hydroxyglutamate + NADH + H+ (R04444, EC 1.2.1.88). Catalysed by RHH-type transcriptional regulator, proline utilization regulon repressor / proline dehydrogenase / delta 1-pyrroline-5-carboxylate dehydrogenase: LH19_22700.
  L-erythro-4-Hydroxyglutamate <=> L-1-Pyrroline-3-hydroxy-5-carboxylate. L-1-Pyrroline-3-hydroxy-5-carboxylate + NADP+ + 2 H2O <=> L-erythro-4-Hydroxyglutamate + NADPH + H+ (R04445, EC 1.2.1.88). Catalysed by RHH-type transcriptional regulator, proline utilization regulon repressor / proline dehydrogenase / delta 1-pyrroline-5-carboxylate dehydrogenase: LH19_22700.
  L-erythro-4-Hydroxyglutamate <=> L-4-Hydroxyglutamate semialdehyde. L-erythro-4-Hydroxyglutamate + NADH + H+ <=> L-4-Hydroxyglutamate semialdehyde + NAD+ + H2O (R05051, EC 1.2.1.88). Catalysed by RHH-type transcriptional regulator, proline utilization regulon repressor / proline dehydrogenase / delta 1-pyrroline-5-carboxylate dehydrogenase: LH19_22700.
  Glycine <=> L-Threonine. L-Threonine <=> Glycine + Acetaldehyde (R00751, EC 4.1.2.48). Catalysed by threonine aldolase: LH19_10765, LH19_17870.
  alpha-Aminopropiononitrile <=> Alanine. alpha-Aminopropiononitrile + 2 H2O <=> Alanine + Ammonia (R03542, EC 3.5.5.1). Catalysed by nitrilase: LH19_12410.
  gamma-Amino-gamma-cyanobutanoate <=> Glutamate. gamma-Amino-gamma-cyanobutanoate + 2 H2O <=> Glutamate + Ammonia (R01887, EC 3.5.5.1). Catalysed by nitrilase: LH19_12410.
  L-Aspartate <=> D-Aspartate (R00491, EC 5.1.1.13). Catalysed by aspartate racemase: LH19_09995.
  Pyruvate <=> (S)-Lactate. (S)-Lactate + 2 Ferricytochrome c <=> Pyruvate + 2 Ferrocytochrome c + 2 H+ (R00196, EC 1.1.2.3). Catalysed by L-lactate dehydrogenase (cytochrome): LH19_01765, LH19_06340, LH19_26715.
  Acetate <=> Acetyl adenylate. ATP + Acetate <=> Diphosphate + Acetyl adenylate (R00316, EC 6.2.1.1). Catalysed by acetyl-CoA synthetase: LH19_02305, LH19_26530.
  Acetyl adenylate <=> Acetyl-CoA. Acetyl adenylate + CoA <=> AMP + Acetyl-CoA (R00236, EC 6.2.1.1). Catalysed by acetyl-CoA synthetase: LH19_02305, LH19_26530.
  Acetaldehyde <=> Acetate. Acetaldehyde + NAD+ + H2O <=> Acetate + NADH + H+ (R00710, EC 1.2.1.3). Catalysed by aldehyde dehydrogenase (NAD+): LH19_03040, LH19_08300, LH19_08460, LH19_12130, LH19_18800, LH19_26610, LH19_27255.
  Acetaldehyde <=> Acetate. Acetaldehyde + NADP+ + H2O <=> Acetate + NADPH + H+ (R00711, EC 1.2.1.-). Catalysed by aldehyde dehydrogenase: LH19_24720.
  alpha-D-Ribose 1,2-cyclic phosphate 5-phosphate <=> D-Ribose 1,5-bisphosphate. alpha-D-Ribose 1,2-cyclic phosphate 5-phosphate + H2O <=> D-Ribose 1,5-bisphosphate (R10205, EC 3.1.4.55). Catalysed by phosphoribosyl 1,2-cyclic phosphate phosphodiesterase: LH19_08995.
  Pyruvate <=> (R)-Lactate. (R)-Lactate + 2 Ferricytochrome c <=> Pyruvate + 2 Ferrocytochrome c + 2 H+ (R00197, EC 1.1.2.4). Catalysed by D-lactate dehydrogenase (cytochrome): LH19_13695.
  Pyruvate <=> L-Cysteine. L-Cysteine + H2O <=> Hydrogen sulfide + Pyruvate + Ammonia (R00782, EC 4.4.1.13). Catalysed by cysteine-S-conjugate beta-lyase: LH19_00255, LH19_21900.
  L-Cystine <=> Thiocysteine. L-Cystine + H2O <=> Pyruvate + Ammonia + Thiocysteine (R02408, EC 4.4.1.13). Catalysed by cysteine-S-conjugate beta-lyase: LH19_00255, LH19_21900.
  L-Cysteate <=> 3-Sulfopyruvate. L-Cysteate + 2-Oxoglutarate <=> 3-Sulfopyruvate + L-Glutamate (R02433, EC 2.6.1.1). Catalysed by aspartate aminotransferase: LH19_19470.
  D-Alanine <=> D-Alanyl-D-alanine. ATP + 2 D-Alanine <=> ADP + Orthophosphate + D-Alanyl-D-alanine (R01150, EC 6.3.2.4). Catalysed by D-alanine-D-alanine ligase: LH19_13895, LH19_16265.
  Pyruvate <=> Mercaptopyruvate. Mercaptopyruvate + Thioredoxin <=> Hydrogen sulfide + Pyruvate + Thioredoxin disulfide (R03105, EC 2.8.1.2). Catalysed by thiosulfate/3-mercaptopyruvate sulfurtransferase: sseA (LH19_00250).

Name of this pathway: Metabolic pathways - Sphingopyxis macrogoltabida 203
KEGG pathway smaz01100
